Galactose metabolism in Enterococcus gallinarum
Subsystem of 1353.8 (emmamglass/PATHGENN), a genome-scale metabolic model of Enterococcus gallinarum. It holds 25 reactions and 63 genes.
The model file names no subsystems; reactions are grouped by the subsystem or pathway that their identifiers have in BiGG, VMH, KEGG or MetaCyc, so a group may be only a fragment of its pathway.
Gene identifiers with a prefix, such as csb:CLSA_c41090, appear to be sequence matches in KEGG and can belong to other species.

reaction | equation | compartment | EC | gene rule | PMID
rxn15459_c: Protein-N(pai)-phosphohistidine:sugar N(pai)-phosphotransferase | beta-Lactose + Protein N-pros-phosphohistidine <=> Lactose-6-phosphate + Protein histidine | cytosol | 2.7.1.69 | csb:CLSA_c41090 or eft:M395_00605 or str:Sterm_1616 or str:Sterm_3458 or seri:SERIO_v1c00550 or eat:EAT1b_1051 or stg:MGAS15252_1483 or elj:ELUMI_v1c08130 or stb:SGPB_0909 or sga:GALLO_0188 or sga:GALLO_1048 or str:Sterm_3457 or lce:LC2W_0732 or dpm:FNV33_06645 or erm:EYR00_14535 or sca:SCA_0668 or lpap:LBPC_0582 or leq:BCB68_02660 or stv:V470_05045 or caer:CSV91_06195 or roc:HF520_11835 | -
rxn06934_c: Protein-N(pai)-phosphohistidine:sugar N(pai)-phosphotransferase | Dulcose + Protein N-pros-phosphohistidine <=> Galactitol 1-phosphate + Protein histidine | cytosol | 2.7.1.69 | ega:AL523_07175 or ega:AL523_02190 or ecas:ECBG_02367 or ega:AL523_07170 or ega:AL523_02775 or ega:AL523_02175 or ega:AL523_07180 or ega:AL523_02185 or ega:AL523_02780 | -
rxn15728_c: Protein-N(pai)-phosphohistidine:N-Acetyl-D-galactosamine N(pai)-phosphotransferase | N-Acetyl-beta-D-galactosamine + Protein N-pros-phosphohistidine <=> N-Acetyl-D-galactosamine 6-phosphate + Protein histidine | cytosol | 2.7.1.69 | ega:AL523_06090 or ega:AL523_06100 or ega:AL523_06105 or ega:AL523_06110 | -
rxn11879_c: Protein-N(Pai)-Phosphohistidine:D-Galactosamine N(Pai)-Phosphotransferase | D-Chondrosamine + Protein N-pros-phosphohistidine <=> D-Galactosamine 6-phosphate + Protein histidine | cytosol | 2.7.1.69 | ega:AL523_06090 | -
rxn35560_c: Lactose galactohydrolase | H2O + beta-Lactose <=> beta D-Galactose + ALPHA-D-GLUCOSE | cytosol | 3.2.1.108 | ega:AL523_12035 or tsc:TSC_c19250 or lrs:PX52LOC_03356 or ega:AL523_00795 or alus:STSP2_02529 or pmw:B2K_29645 or grc:GI584_08315 | -
rxn33488_c: Sucrose Alpha-Glucohydrolase | Sucrose + H2O <=> ALPHA-D-GLUCOSE + D-Fructose | cytosol | 3.2.1.10, 3.2.1.20, 3.2.1.26 | mbas:ALGA_4111 or ega:AL523_08520 or ega:AL523_04300 or ega:AL523_08540 or ega:AL523_16885 | -
rxn33560_c: Stachyose Fructohydrolase | Stachyose + H2O <=> Manninotriose + D-Fructose | cytosol | 3.2.1.26 | ega:AL523_04300 or ega:AL523_16885 | -
rxn31954_c: Raffinose Fructohydrolase | Melitose + H2O <=> Melibiose + D-Fructose | cytosol | 3.2.1.26 | ega:AL523_04300 or ega:AL523_16885 | -
rxn15139_c: Melibiose Galactohydrolase | H2O + Melibiose <=> alpha-D-Galactose + ALPHA-D-GLUCOSE | cytosol | 3.2.1.22 | ega:AL523_16255 or ega:AL523_15930 or ega:AL523_04330 or ega:AL523_07400 or ega:AL523_16740 | -
rxn38342_c: R06070 | H2O + Melitose <=> Sucrose + alpha-D-Galactose | cytosol | 3.2.1.-, 3.2.1.22 | ega:AL523_16255 or ega:AL523_15930 or ega:AL523_04330 or ega:AL523_07400 or ega:AL523_16740 | -
rxn38341_c: R03634 | H2O + Stachyose <=> Melitose + alpha-D-Galactose | cytosol | 3.2.1.22 | ega:AL523_16255 or ega:AL523_15930 or ega:AL523_04330 or ega:AL523_07400 or ega:AL523_16740 | -
rxn34778_c: Manninotriose Galactohydrolase | H2O + Manninotriose <=> Galactose + Melibiose | cytosol | 3.2.1.22 | ega:AL523_16255 or ega:AL523_15930 or ega:AL523_04330 or ega:AL523_07400 or ega:AL523_16740 | -
rxn34770_c: ATP:D-galactose 1-phosphotransferase | Galactose + ATP <=> D-Galactose 1-phosphate + ADP + H+ | cytosol | 2.7.1.6 | ega:AL523_10405 | -
rxn00701_c: UDPglucose:alpha-D-galactose-1-phosphate uridylyltransferase | UDP-glucose + D-Galactose 1-phosphate <=> UDP-galactose + Glucose-1-phosphate | cytosol | 2.7.7.12 | ega:AL523_10415 | -
rxn38829_c: 4-epimerase | UDP-glucose <=> UDP-galactose | cytosol | 5.1.3.2 | ega:AL523_16095 or ega:AL523_10410 | -
rxn00358_c: UDP-D-galactopyranose furanomutase | UDP-galactose <=> UDP-D-galacto-1,4-furanose | cytosol | 5.4.99.9 | ega:AL523_00455 or ega:AL523_12020 | -
rxn34772_c: Galactosylglycerol Galactohydrolase | Galactosylglycerol + H2O <=> Glycerol + Galactose | cytosol | 3.2.1.22 | ega:AL523_16255 or ega:AL523_15930 or ega:AL523_04330 or ega:AL523_07400 or ega:AL523_16740 | -
rxn34777_c: Melibiitol Galactohydrolase | Melibiitol + H2O <=> Galactose + Sorbitol | cytosol | 3.2.1.22 | ega:AL523_16255 or ega:AL523_15930 or ega:AL523_04330 or ega:AL523_07400 or ega:AL523_16740 | -
rxn34769_c: Epimelibiose Galactohydrolase | Epimelibiose + H2O <=> D-Mannose + Galactose | cytosol | 3.2.1.22 | ega:AL523_16255 or ega:AL523_15930 or ega:AL523_04330 or ega:AL523_07400 or ega:AL523_16740 | -
rxn34779_c: 3-O-Alpha-D-Galactosyl-1D-Myo-Inositol Galactohydrolase | Galactinol + H2O <=> Galactose + L-Inositol | cytosol | 3.2.1.22 | ega:AL523_16255 or ega:AL523_15930 or ega:AL523_04330 or ega:AL523_07400 or ega:AL523_16740 | -
rxn33087_c: ATP:D-tagatose-6-phosphate 1-phosphotransferase | D-Tagatose 6-phosphate + ATP <=> ADP + H+ + D-Tagatose 1,6-biphosphate | cytosol | 2.7.1.11, 2.7.1.144, 2.7.1.56 | ega:AL523_07160 or ega:AL523_09915 | -
rxn00787_c: D-Tagatose 1,6-Bisphosphate D-Glyceraldehyde-3-Phosphate-Lyase (Glycerone-Phosphate-Forming) | D-Tagatose 1,6-biphosphate <=> Glycerone-phosphate + Glyceraldehyde3-phosphate | cytosol | 4.1.2.40 | ega:AL523_06125 or ega:AL523_02120 or sus:Acid_1436 or ega:AL523_09820 | -
rxn32803_c: CTP:D-Tagatose 6-phosphate 1-phosphotransferase | CTP + D-Tagatose 6-phosphate <=> H+ + CDP + D-Tagatose 1,6-biphosphate | cytosol | 2.7.1.11 | ega:AL523_09915 | -
rxn32571_c: ITP:D-Tagatose 6-phosphate 1-phosphotransferase | ITP + D-Tagatose 6-phosphate <=> H+ + IDP + D-Tagatose 1,6-biphosphate | cytosol | 2.7.1.11 | ega:AL523_09915 | -
rxn32492_c: UTP:D-Tagatose 6-phosphate 1-phosphotransferase | UTP + D-Tagatose 6-phosphate <=> UDP + H+ + D-Tagatose 1,6-biphosphate | cytosol | 2.7.1.11 | ega:AL523_09915 | -